A KEGG organism pathway
Organism: Devosia sp. I507 (Prokaryotes > Bacteria > Alphaproteobacteria > Devosia)
The steps and any description are KEGG's general ones. This genome's genes are matched to them by orthology.

Interactions and regulation (reference wiring, genes placed by orthology)
Key: -> activation, -| inhibition, => induced expression, =| repressed expression, --- binding, -+- dissociation, ..> indirect effect, -/- lost interaction, ... state change.
C4375_08695 [cheA]/C4375_11145 [cheA] -> C4375_10970 [cheY]; C4375_08860 [cheB]/C4375_11120 [cheB] (phosphorylation)
C4375_08860 [cheB]/C4375_11120 [cheB] -> C4375_08905 [mcp] (demethylation, inhibition)
C4375_08905 [mcp] -> C4375_08695 [cheA]/C4375_11145 [cheA]
C4375_10970 [cheY] ..> the complex of fliN + fliG
the complex of fliN + fliG ..> the complex of motA + C4375_13880 [motB]
C4375_08845 [cheD] -> C4375_08905 [mcp]
C4375_08855 [cheR]/C4375_11125 [cheR] -> C4375_08905 [mcp] (methylation, inhibition)
fliN -| C4375_10970 [cheY] (dephosphorylation)
D-Ribose -> C4375_00795 [rbsB] group (C4375_00795 [rbsB], C4375_01700 [rbsB], C4375_04080 [rbsB], C4375_04095 [rbsB], C4375_12420 [rbsB])

Genes
C4375_08855: chemotaxis protein CheR [K00575; EC 2.1.1.80]
C4375_11125: chemotaxis protein CheR [K00575; EC 2.1.1.80]
fliG (C4375_11050): flagellar motor switch protein FliG [K02410]
fliN (C4375_11040): flagellar motor switch protein FliN [K02417]
motA (C4375_13875): flagellar motor stator protein MotA [K02556]
C4375_13880: chemotaxis protein MotB [K02557]
C4375_08905: hypothetical protein [K03406]
C4375_08695: chemotaxis protein CheA [K03407; EC 2.7.13.3]
C4375_11145: chemotaxis protein CheA [K03407; EC 2.7.13.3]
C4375_08845: chemotaxis protein CheD [K03411; EC 3.5.1.44]
C4375_08860: chemotaxis response regulator protein-glutamate methylesterase [K03412; EC 3.1.1.61, 3.5.1.44]
C4375_11120: chemotaxis response regulator protein-glutamate methylesterase [K03412; EC 3.1.1.61, 3.5.1.44]
C4375_10970: two-component system response regulator [K03413]
C4375_00795: sugar ABC transporter substrate-binding protein [K10439]
C4375_01700: ABC transporter substrate-binding protein [K10439]
C4375_04080: sugar ABC transporter substrate-binding protein [K10439]
C4375_04095: sugar ABC transporter substrate-binding protein [K10439]
C4375_12420: LacI family transcriptional regulator [K10439]

This pathway is Bacterial chemotaxis - Devosia sp. I507.
KEGG pathway dei02030
Class: Cellular Processes > Cell motility

Chemotaxis is the process by which cells sense chemical gradients in their environment and then move towards more favorable conditions. In chemotaxis, events at the receptors control autophosphorylation of the CheA histidine kinase, and the phosphohistidine is the substrate for the response regulator CheY, which catalyzes the transfer of the phosphoryl group to a conserved aspartate. The resulting CheY-P can interact with the switch mechanism in the motor. This interaction causes a change in behavior, such as in direction or speed of rotation of flagella.
